Glycine and Serine Metabolism in Fusobacterium ulcerans ATCC 49185
Subsystem of EMBL GEMs Fusobacterium ulcerans ATCC 49185, a genome-scale metabolic model of Fusobacterium ulcerans ATCC 49185. It holds 11 reactions and 13 genes.
The model file names no subsystems; reactions are grouped by the subsystem or pathway that their identifiers have in BiGG, VMH, KEGG or MetaCyc, so a group may be only a fragment of its pathway.

reaction | equation | compartment | EC | gene rule | PMID
DSERDHr: D-serine dehydrogenase | Nicotinamide adenine dinucleotide phosphate + D-Serine <-> 2-Aminomalonate semialdehyde + H+ + Nicotinamide adenine dinucleotide phosphate - reduced | cytosol | - | C4N20_RS14345 | -
LSERDHr: L-serine dehydrogenase | Nicotinamide adenine dinucleotide phosphate + L-Serine <-> 2-Aminomalonate semialdehyde + H+ + Nicotinamide adenine dinucleotide phosphate - reduced | cytosol | 1.1.1.276 | C4N20_RS14345 | -
GLYCK2: Glycerate kinase | ATP + (R)-Glycerate -> D-Glycerate 2-phosphate + ADP + H+ | cytosol | 2.7.1.31 | C4N20_RS03520 | -
PGCD: Phosphoglycerate dehydrogenase | 3-Phospho-D-glycerate + Nicotinamide adenine dinucleotide -> 3-Phosphohydroxypyruvate + H+ + Nicotinamide adenine dinucleotide - reduced | cytosol | 1.1.1.95 | C4N20_RS09675 | -
PSERT: Phosphoserine transaminase | 3-Phosphohydroxypyruvate + L-Glutamate -> 2-Oxoglutarate + O-Phospho-L-serine | cytosol | 2.6.1.52 | - | -
PSP_L: Phosphoserine phosphatase (L-serine) | H2O + O-Phospho-L-serine -> Phosphate + L-Serine | cytosol | 3.1.3.3 | C4N20_RS10780 or C4N20_RS01055 | -
GHMT2r: Glycine hydroxymethyltransferase, reversible | L-Serine + 5,6,7,8-Tetrahydrofolate <-> Glycine + H2O + 5,10-Methylenetetrahydrofolate | cytosol | 2.1.2.1 | glyA | -
GLYAT: Glycine C-acetyltransferase | Acetyl-CoA + Glycine <-> L-2-Amino-3-oxobutanoate + Coenzyme A | cytosol | 2.3.1.37 | C4N20_RS01615 | -
SERD_L: L-serine deaminase | L-Serine -> Ammonium + Pyruvate | cytosol | 4.3.1.19 | WP_005976722.1 or C4N20_RS06140 or C4N20_RS05865 or C4N20_RS00420 | -
SERD_D: D-serine deaminase | D-Serine -> Ammonium + Pyruvate | cytosol | 4.3.1.18 | dsdA | -
THRD: L-threonine dehydrogenase | Nicotinamide adenine dinucleotide + L-Threonine -> L-2-Amino-3-oxobutanoate + H+ + Nicotinamide adenine dinucleotide - reduced | cytosol | 1.1.1.103 | C4N20_RS07610 | -